Model Exported from COBRA Toolbox (emilpaulitz/PCM): MetaCyc:4-aminobenzoate biosynthesis I
Organism: an organism or community that the file does not name
3 reactions and 5 genes.

reaction | equation | compartment | EC | gene rule | PMID
chorismate:L-glutamine aminotransferase; 2.6.1.85 | Glutamine + H+, proton + Chorismate + 10.8875 prot_G00567 => Glutamate + 4-Amino-4-deoxychorismate | chloroplast | 2.6.1.85 | ATAre_2_2G28020 | -
4-amino-4-deoxychorismate pyruvate-lyase; 4.1.3.38 | 4-Amino-4-deoxychorismate + 0.630835 prot_A0A1I9LMN9 + 0.561127 prot_G00599 + 0.242813 prot_G01219 => Pyruvate + H+, proton + 4-Aminobenzoate; p-ABA | chloroplast | 4.1.3.38 | ATAre_2_2G28700 and At3g55870 and ATAre_2_5G56100 | -
4-amino-4-deoxychorismate pyruvate-lyase; 4.1.3.38 | 4-Amino-4-deoxychorismate + 0.561127 prot_G00599 + 0.242813 prot_G01219 + 0.532225 prot_G01371 => Pyruvate + H+, proton + 4-Aminobenzoate; p-ABA | chloroplast | 4.1.3.38 | ATAre_2_2G28700 and ATAre_2_5G14480 and ATAre_2_5G56100 | -